AGORA2 Cronobacter sakazakii 2151: Others
Organism: Cronobacter sakazakii 2151
4 reactions and 5 genes.

1. 2,3-dihydroxybenzoate adenylate synthase, EC 2.7.7.58
   2,3-Dihydroxybenzoate + ATP + H+ → (2,3-Dihydroxybenzoyl)adenylate + Diphosphate  (cytosol)
   Genes: UOI_RS0116195

2. NADPH protein-disulfide oxidoreductase
   NADP+ + Protein dithiol ⇌ H+ + NADPH + Protein disulfide  (cytosol)
   Genes: UOI_RS0119295

3. triphosphoribosyl-dephospho-CoA synthase
   ATP + Dephospho-CoA + H+ ⇌ Adenine + 2-(5-triphosphoribosyl)-3-dephospho-CoA  (cytosol)
   Genes: UOI_RS0116365 or upp

4. Peptide-methionine thioredoxin-disulfide S-oxidoreductase
   H2O + Peptide-L-methionine + Oxidized thioredoxin ⇌ Peptide-L-methionine (R)-S-oxide + Reduced thioredoxin  (cytosol)
   Genes: UOI_RS0110465

Genes: UOI_RS0116195, UOI_RS0119295, UOI_RS0116365, upp, UOI_RS0110465